Pentose and glucuronate interconversions in Blautia nov ERR2230073
Subsystem of AGORA2 Blautia nov ERR2230073, a genome-scale metabolic model of Blautia nov ERR2230073, version 2.01. It holds 6 reactions and 7 genes.

1. L-arabinitol:NADP oxidoreductase, EC 1.1.1.21
   L-arabinitol + NADP+ <-> L-arabinose + H+ + NADPH  (cytosol)
   Genes: ERR2230073.contigs.RAST.CDS.1985
   MetaNetX MNXR757

2. L-arabinose isomerase, EC 5.3.1.4
   L-arabinose <-> L-Ribulose  (cytosol)
   Genes: ERR2230073.contigs.RAST.CDS.4278
   MetaNetX MNXR5440

3. Lacaldehyde reductase (R-propane-1,2-diol forming), NADPH, EC 1.1.1.21
   H+ + (R)-lactaldehyde + NADPH <-> (R)-propane-1,2-diol + NADP+  (cytosol)
   Genes: ERR2230073.contigs.RAST.CDS.4013
   MetaNetX MNXR15079

4. Mannonate oxidoreductase, EC 1.1.1.57
   D-Mannonate + NAD+ <-> D-Fructuronate + H+ + NADH  (cytosol)
   Genes: ERR2230073.contigs.RAST.CDS.3314 or ERR2230073.contigs.RAST.CDS.163
   MetaNetX MNXR3421

5. L-ribulose-phosphate 4-epimerase, EC 5.1.3.4
   L-Ribulose 5-phosphate <-> D-xylulose 5-phosphate(2-)  (cytosol)
   Genes: ERR2230073.contigs.RAST.CDS.2204
   MetaNetX MNXR4588

6. Rhamnulokinase, EC 2.7.1.5
   ATP + L-xylulose <-> ADP + H+ + L-Xylulose 1-phosphate  (cytosol)
   Genes: ERR2230073.contigs.RAST.CDS.4039
   MetaNetX MNXR73818

Genes: ERR2230073.contigs.RAST.CDS.1985, ERR2230073.contigs.RAST.CDS.4278, ERR2230073.contigs.RAST.CDS.4013, ERR2230073.contigs.RAST.CDS.3314, ERR2230073.contigs.RAST.CDS.163, ERR2230073.contigs.RAST.CDS.2204, ERR2230073.contigs.RAST.CDS.4039